One subsystem of SRR9220600.asm1 (Gibbons-Lab/2021_microbiome_course_data), a genome-scale metabolic model of an organism or community that the file does not name: 32 reactions and 58 genes.
The model file names no subsystems; reactions are grouped by the subsystem or pathway that their identifiers have in BiGG, VMH, KEGG or MetaCyc, so a group may be only a fragment of its pathway.

1. 6-phospho-beta-glucosidase, EC 3.2.1.86
   H2O + Salicin 6-phosphate ⇌ 2-(Hydroxymethyl)phenol + D-Glucose 6-phosphate  (cytosol)
   Genes: k141_35_139

2. Glucose-6-phosphate phosphatase, EC 3.1.3.58, 3.1.3.9
   D-Glucose 6-phosphate + H2O → D-Glucose + Phosphate  (cytosol)
   Genes: k141_115_23 or k141_68_500 or k141_88_247

3. GalMr_2
   Alpha D-glucose ⇌ D-Glucose  (cytosol)

4. Hexokinase (D-glucose:ATP), EC 2.7.1.1, 2.7.1.2
   ATP + D-Glucose → ADP + D-Glucose 6-phosphate + H+  (cytosol)
   Genes: k141_115_131 or k141_29_76 or k141_68_592

5. Glucose-6-phosphate isomerase, EC 5.3.1.9
   D-Glucose 6-phosphate ⇌ D-Fructose 6-phosphate  (cytosol)
   Genes: k141_20_18

6. Fructose 6-phosphate aldolase, EC 4.1.2
   D-Fructose 6-phosphate ⇌ Dihydroxyacetone + Glyceraldehyde 3-phosphate  (cytosol)
   Genes: k141_105_14 or k141_88_244

7. Fructose-bisphosphate aldolase, EC 4.1.2.13
   D-Fructose 1,6-bisphosphate ⇌ Dihydroxyacetone phosphate + Glyceraldehyde 3-phosphate  (cytosol)
   Genes: k141_35_162 or k141_65_146 or k141_68_317 or k141_68_318

8. Triose-phosphate isomerase, EC 5.3.1.1
   Dihydroxyacetone phosphate ⇌ Glyceraldehyde 3-phosphate  (cytosol)
   Genes: k141_16_72 or k141_35_163

9. Glyceraldehyde-3-phosphate dehydrogenase, EC 1.2.1.12, 1.2.1.59
   Glyceraldehyde 3-phosphate + NAD+ + Phosphate ⇌ 3-Phospho-D-glyceroyl phosphate + H+ + NADH  (cytosol)
   Genes: k141_110_237 or k141_35_164 or k141_59_17

10. Glyceraldehyde-3-phosphate dehydrogenase (NAD(P)+) (phosphorylating), EC 1.2.1.13, 1.2.1.59
   3-Phospho-D-glyceroyl phosphate + H+ + NADPH → Glyceraldehyde 3-phosphate + NADP+ + Phosphate  (cytosol)
   Genes: k141_110_237 or k141_35_164

11. GD3P2
   Glyceraldehyde 3-phosphate + H2O + NADP+ → 3-Phospho-D-glycerate + 2 H+ + NADPH  (cytosol)
   Genes: k141_63_42

12. Phosphoglycerate kinase, EC 2.7.2.3
   3-Phospho-D-glycerate + ATP ⇌ 3-Phospho-D-glyceroyl phosphate + ADP  (cytosol)
   Genes: k141_35_163

13. Phosphoglycerate mutase, EC 5.4.2.1, 5.4.2.11, 5.4.2.12
   D-Glycerate 2-phosphate ⇌ 3-Phospho-D-glycerate  (cytosol)
   Genes: k141_36_7 or k141_39_74 or k141_68_606

14. Glucose 6 phosphate isomerase, EC 5.3.1.9
   Beta D glucose 6 phosphate ⇌ D-Fructose 6-phosphate  (cytosol)
   Genes: k141_20_18

15. Phosphofructokinase, EC 2.7.1.11
   ATP + D-Fructose 6-phosphate → ADP + D-Fructose 1,6-bisphosphate + H+  (cytosol)
   Genes: k141_16_69 or k141_59_66 or (k141_16_69 and k141_59_66)

16. Fructose-bisphosphatase, EC 3.1.3.11
   D-Fructose 1,6-bisphosphate + H2O → D-Fructose 6-phosphate + Phosphate  (cytosol)
   Genes: k141_16_78 or k141_35_172 or k141_36_90 or k141_63_127 or k141_85_11 or k141_85_24

17. Glucose-6-phosphateisomerase,glycosome
   Alpha-D-glucose 6 phosphate ⇌ D-Fructose 6-phosphate  (cytosol)
   Genes: k141_20_18

18. Alcohol dehydrogenase (ethanol, NADP), EC 1.1.1.1, 1.1.1.184, 1.1.1.2, 1.1.1.21, 1.1.1.71
   Ethanol + NADP+ ⇌ Acetaldehyde + H+ + NADPH  (cytosol)
   Genes: k141_12_16 or k141_131_43 or k141_65_20 or k141_90_67

19. Enolase, EC 4.2.1.11
   D-Glycerate 2-phosphate ⇌ H2O + Phosphoenolpyruvate  (cytosol)
   Genes: k141_35_9

20. Pyruvate kinase, EC 2.7.1.40
   ADP + H+ + Phosphoenolpyruvate → ATP + Pyruvate  (cytosol)
   Genes: k141_29_100 or k141_59_113 or k141_68_63

21. L-lactate dehydrogenase, EC 1.1.1.27
   L-Lactate + NAD+ ⇌ H+ + NADH + Pyruvate  (cytosol)
   Genes: k141_111_1 or k141_115_145

22. Pyruvate dehydrogenase, EC 1.2.1.51, 1.2.4.1, 1.8.1.4, 2.3.1.12
   CoA + NAD+ + Pyruvate → Acetyl-CoA + CO2 + NADH  (cytosol)
   Genes: k141_66_9 or (k141_66_10 and k141_66_11) or (k141_66_10 and k141_66_9) or (k141_66_10 and k141_90_36) or (k141_66_10 and k141_66_11 and k141_66_9) or (k141_66_10 and k141_66_11 and k141_90_36)

23. Pyruvate-ferredoxin oxidoreductase, EC 1.2.7.1, 1.2.7.11
   CoA + 2 Oxidized ferredoxin + Pyruvate → Acetyl-CoA + CO2 + 2 Reduced ferredoxin + H+  (cytosol)
   Genes: k141_110_202

24. Phosphoenolpyruvate synthase, EC 2.7.9.2
   ATP + H2O + Pyruvate → AMP + 2 H+ + Phosphoenolpyruvate + Phosphate  (cytosol)
   Genes: k141_59_87

25. Glucose-1-phosphatase, EC 3.1.3.10
   D-Glucose 1-phosphate + H2O → D-Glucose + Phosphate  (cytosol)
   Genes: k141_16_32 or k141_36_90 or k141_68_500

26. Glucose-1-phosphatase, EC 3.1.3.10
   D-Glucose 1-phosphate + H2O → D-Glucose + Phosphate  (periplasm)
   Genes: k141_88_24 or k141_90_115

27. Glycine-cleavage complex, EC 1.8.1.4
   Dihydrolipolprotein H2S2X + NAD+ → H+ + Lipoylprotein S2X + NADH  (cytosol)
   Genes: k141_66_9 or k141_90_36 or (k141_105_31 and k141_66_9) or (k141_35_141 and k141_35_142 and k141_66_9)

28. Glucose-1-phosphate adenylyltransferase, EC 2.7.7.27
   ATP + D-Glucose 1-phosphate + H+ → ADPglucose + Diphosphate  (cytosol)
   Genes: k141_110_19 or k141_24_90

29. Glucokinase/hexokinase (glc-A)
   ATP + Alpha D-glucose → ADP + Alpha-D-glucose 6 phosphate + H+  (cytosol)
   Genes: k141_29_76

30. Phosphoenolpyruvate carboxykinase (GTP), EC 4.1.1.32
   GTP + Oxaloacetate → CO2 + GDP + Phosphoenolpyruvate  (cytosol)
   Genes: k141_24_121

31. 1,4-alpha-glucan branching enzyme (glycogen -> bglycogen), EC 2.4.1.18
   Glycogen C6H10O5 → Branching glycogen  (cytosol)
   Genes: k141_24_88

32. Glycogen debranching enzyme (bglycogen -> glycogen), EC 2.4.1.18
   Branching glycogen → Glycogen C6H10O5  (cytosol)
   Genes: k141_24_89

Subsystem: Glycolysis / Gluconeogenesis